One subsystem of 208480.4 (emmamglass/ProbioticsAndWomensHealth), a genome-scale metabolic model of Bowdeniella nasicola: 15 reactions and 11 genes.
The model file names no subsystems; reactions are grouped by the subsystem or pathway that their identifiers have in BiGG, VMH, KEGG or MetaCyc, so a group may be only a fragment of its pathway.
Gene identifiers with a prefix, such as air:NCTC12972_00413, appear to be sequence matches in KEGG and can belong to other species.

1. Valine Transaminase, EC 2.6.1.42, 2.6.1.6
   2-Oxoglutarate + L-Valine <-> L-Glutamate + 3-Methyl-2-oxobutanoate  (cytosol)
   Genes: air:NCTC12972_00413 or sgs:AVL59_34225 or kau:B6264_21550

2. Isoleucine Transaminase, EC 2.6.1.42
   L-Isoleucine + 2-Oxoglutarate <-> 3MOP + L-Glutamate  (cytosol)
   Genes: air:NCTC12972_00413 or sgs:AVL59_34225 or kau:B6264_21550

3. BRANCHED-CHAINAMINOTRANSFERLEU-RXN, EC 2.6.1.42, 2.6.1.6, 2.6.1.67
   L-Leucine + 2-Oxoglutarate <-> 4MOP + L-Glutamate  (cytosol)
   Genes: air:NCTC12972_00413 or sgs:AVL59_34225 or kau:B6264_21550

4. 3-methyl-2-oxobutanoate dehydrogenase, 4-Methyl-2-oxopentanoate transforming, EC 1.2.4.4
   TPP + H+ + 4MOP <-> 3-Methyl-1-hydroxybutyl-TPP + CO2  (cytosol)
   Genes: stq:Spith_2022

5. 3-methyl-2-oxobutanoate dehydrogenase, 3-Methyl-2-oxopentanoate transforming, EC 1.2.4.4
   TPP + H+ + 3MOP <-> 2-Methyl-1-hydroxybutyl-TPP + CO2  (cytosol)
   Genes: stq:Spith_2022

6. 3-methyl-2-oxobutanoate dehydrogenase, EC 1.2.4.4
   TPP + H+ + 3-Methyl-2-oxobutanoate <-> CO2 + 2-Methyl-1-hydroxypropyl-TPP  (cytosol)
   Genes: stq:Spith_2022

7. 3-methyl-2-oxobutanoate dehydrogenase, 2-Methyl-1-hydroxypropyl-ThPP transforming, EC 1.2.4.4
   2-Methyl-1-hydroxypropyl-TPP + Lipoamide <-> TPP + S-(2-Methylpropionyl)-dihydrolipoamide  (cytosol)
   Genes: stq:Spith_2022

8. 3-Hydroxy-2-methylpropanoate:NAD+ oxidoreductase, EC 1.1.1.31, 1.1.1.35
   (2R)-3-hydroxy-2-methylpropanoate + NAD <-> (2S)-2-methyl-3-oxopropanoate + NADH + H+  (cytosol)
   Genes: mpal:BO218_12655

9. Methylmalonate-Semialdehyde Dehydrogenase (Acylating), EC 1.2.1.27
   NAD + CoA + (2S)-2-methyl-3-oxopropanoate <-> NADH + CO2 + Propionyl-CoA  (cytosol)
   Genes: flh:EJ997_04345

10. Propionyl-Coa Carboxylase, EC 6.4.1.3
   ATP + Propionyl-CoA + H2CO3 -> D-methylmalonyl-CoA + ADP + Phosphate + H+  (cytosol)
   Genes: gez:FE251_02775 or psni:NIBR502771_00100 or xce:Xcel_1012

11. (S)-3-Hydroxyisobutyryl-CoA hydro-lyase, EC 4.2.1.17
   Methacrylyl-CoA + H2O <-> (S)-3-Hydroxyisobutyryl-CoA  (cytosol)
   Genes: dex:HWD60_13890

12. Unsaturated Acyl-Coa Hydratase, EC 4.2.1.17
   2-methyl-3-hydroxy-butyryl-CoA <-> Tiglyl-CoA + H2O  (cytosol)
   Genes: dex:HWD60_13890

13. Isovaleryl-Coa Dehydrogenase, EC 1.3.8.4, 1.3.99.10, 1.3.99.3
   Isovaleryl-CoA + FAD <-> FADH2 + Dimethylacryloyl-CoA  (cytosol)
   Genes: fsl:EJO69_04790

14. Enoyl-Coa Hydratase, 3-Hydroxyisovaleryl-Coa Forming, EC 4.2.1.17
   Dimethylacryloyl-CoA + H2O <-> 3-Hydroxyisovaleryl-CoA  (cytosol)
   Genes: dex:HWD60_13890

15. (S)-3-Hydroxy-3-Methylglutaryl-Coa Hydro-Lyase (Trans-3-Methylglutaconyl-Coa-Forming), EC 4.2.1.18
   HMG-CoA <-> 3-Methylglutaconyl-CoA + H2O  (cytosol)

Genes: air:NCTC12972_00413, sgs:AVL59_34225, kau:B6264_21550, gez:FE251_02775, psni:NIBR502771_00100, xce:Xcel_1012, mpal:BO218_12655, stq:Spith_2022, flh:EJ997_04345, dex:HWD60_13890, fsl:EJO69_04790

Subsystem: Valine, leucine and isoleucine degradation